Sphingolipid metabolism in [Clostridium] sp. CAG:448 (metagenomic species pangenome msp_0540)
Subsystem of Gut microbiome atlas model msp_0540, a genome-scale metabolic model of [Clostridium] sp. CAG:448 (metagenomic species pangenome msp_0540). It holds 4 reactions.
The model file names no subsystems; reactions are grouped by the subsystem or pathway that their identifiers have in BiGG, VMH, KEGG or MetaCyc, so a group may be only a fragment of its pathway.

- H2O + LacCer → beta D-Galactose + Glucocerebroside in the cytosol. beta-D-Galactosyl-1,4-beta-D-glucosylceramide galactohydrolase (EC 3.2.1.23), no gene assigned.
- H2O + GM4 → Neu5Ac + Cerebroside in the cytosol. Acylneuraminyl hydrolase (EC 3.2.1.18), no gene assigned.
- H2O + LacCer → Galactose + Glucocerebroside in the cytosol. beta-D-Galactosyl-1,4-beta-D-glucosylceramide galactohydrolase (EC 3.2.1.23), no gene assigned.
- H2O + Digalactosylceramide → Galactose + Cerebroside in the cytosol. Digalactosylceramide galactohydrolase (EC 3.2.1.22), no gene assigned.